One subsystem of Path2Models BMID000000140566, a genome-scale metabolic model of Bos taurus: 3 reactions and 4 genes.
The model assigns no subsystems; reactions are grouped by the KEGG pathway of their KEGG reaction, so a group may be only a fragment of its pathway. Arrows are two-way because the pipeline did not curate directions.

reaction | equation | compartment | EC | gene rule | PMID
farnesyl-diphosphate:farnesyl-diphosphate farnesyltransferase | 2 Farnesyl diphosphate <-> diphosphate(3-) + presqualene diphosphate | intracellular | 2.5.1.-, 2.5.1.103, 2.5.1.21, 2.5.1.96 | FDFT1 | -
presqualene-diphosphate diphosphate-lyase (reducing, squalene-forming) | H(+) + presqualene diphosphate + NADPH <-> diphosphate(3-) + squalene + NADP(+) | intracellular | 1.3.1.-, 1.3.1.96, 2.5.1.21 | FDFT1 or MetaCyc_281767_MONOMER | -
squalene,NADPH:oxygen oxidoreductase (2,3-epoxidizing) | H(+) + squalene + dioxygen + NADPH <-> (S)-2,3-epoxysqualene + H2O + NADP(+) | intracellular | 1.14.13.132, 1.14.99.7 | SQLE or MetaCyc_526535_MONOMER | -

Subsystem: Sesquiterpenoid and triterpenoid biosynthesis